One subsystem of L_lactis_310 (DriesClose/Validation-PaRMMoSaHN), a genome-scale metabolic model of an organism or community that the file does not name: 33 reactions and 1 gene.

- Glycerol-3-phosphate + CDP-diacylglycerol ⇌ CMP + Phosphatidylglycerophosphate in the cytosol. CDPdiacylglycerol:sn-glycerol-3-phosphate 3-phosphatidyltransferase (EC 2.7.8.5), encoded by MAHDIM_11365.
- H2O + Phosphatidylglycerophosphate → Phosphate + H+ + Phosphatidylglycerol in the cytosol. Phosphatidylglycerophosphate phosphohydrolase (EC 3.1.3.27), no gene assigned.
- H2O + Phosphatidylglycerophosphate → Phosphate + H+ + Phospatidylglycerol (Ecoli) in the cytosol. Phosphatidylglycerol phosphate phosphatase (Ecoli) (EC 3.1.3.27), no gene assigned.
- Glycerol-3-phosphate + CDP-1,2-didodecanoylglycerol → CMP + Phosphatidylglycerophosphate didodecanoyl in the cytosol. Phosphatidylglycerol synthase (n-C12:0) (EC 2.7.8.5), encoded by MAHDIM_11365.
- H2O + Phosphatidylglycerophosphate didodecanoyl → Phosphate + H+ + Phosphatidylglycerol didodecanoyl in the cytosol. phosphatidylglycerol phosphate phosphatase (n-C14:0) (EC 3.1.3.27), no gene assigned.
- Glycerol-3-phosphate + CDP-1,2-ditetradecanoylglycerol → CMP + Phosphatidylglycerophosphate ditetradecanoyl in the cytosol. Phosphatidylglycerol synthase (n-C14:0) (EC 2.7.8.5), encoded by MAHDIM_11365.
- H2O + Phosphatidylglycerophosphate ditetradecanoyl → Phosphate + H+ + Phosphatidylglycerol ditetradecanoyl in the cytosol. phosphatidylglycerol phosphate phosphatase (n-C14:0) (EC 3.1.3.27), no gene assigned.
- Glycerol-3-phosphate + CDP-1,2-ditetradec-7-enoylglycerol → CMP + Phosphatidylglycerophosphate ditetradec-7-enoyl in the cytosol. Phosphatidylglycerol synthase (n-C14:1) (EC 2.7.8.5), encoded by MAHDIM_11365.
- H2O + Phosphatidylglycerophosphate ditetradec-7-enoyl → Phosphate + H+ + Phosphatidylglycerol ditetradec-7-enoyl in the cytosol. phosphatidylglycerol phosphate phosphatase (n-C14:1) (EC 3.1.3.27), no gene assigned.
- Glycerol-3-phosphate + CDP-1,2-dihexadecanoylglycerol → CMP + Phosphatidylglycerophosphate dihexadecanoyl in the cytosol. Phosphatidylglycerol synthase (n-C16:0) (EC 2.7.8.5), encoded by MAHDIM_11365.
- H2O + Phosphatidylglycerophosphate dihexadecanoyl → Phosphate + H+ + Phosphatidylglycerol dihexadecanoyl in the cytosol. phosphatidylglycerol phosphate phosphatase (n-C16:0) (EC 3.1.3.27), no gene assigned.
- Glycerol-3-phosphate + CDP-1,2-dihexadec-9-enoylglycerol → CMP + Phosphatidylglycerophosphate dihexadec-9-enoyl in the cytosol. Phosphatidylglycerol synthase (n-C16:1) (EC 2.7.8.5), encoded by MAHDIM_11365.
- H2O + Phosphatidylglycerophosphate dihexadec-9-enoyl → Phosphate + H+ + Phosphatidylglycerol dihexadec-9-enoyl in the cytosol. phosphatidylglycerol phosphate phosphatase (n-C16:1) (EC 3.1.3.27), no gene assigned.
- Glycerol-3-phosphate + CDP-1,2-dioctadecanoylglycerol → CMP + Phosphatidylglycerophosphate dioctadecanoyl in the cytosol. Phosphatidylglycerol synthase (n-C18:0) (EC 2.7.8.5), encoded by MAHDIM_11365.
- H2O + Phosphatidylglycerophosphate dioctadecanoyl → Phosphate + H+ + Phosphatidylglycerol dioctadecanoyl in the cytosol. phosphatidylglycerol phosphate phosphatase (n-C18:0) (EC 3.1.3.27), no gene assigned.
- Glycerol-3-phosphate + CDP-1,2-dioctadec-11-enoylglycerol → CMP + Phosphatidylglycerophosphate dioctadec-11-enoyl in the cytosol. Phosphatidylglycerol synthase (n-C18:1) (EC 2.7.8.5), encoded by MAHDIM_11365.
- H2O + Phosphatidylglycerophosphate dioctadec-11-enoyl → Phosphate + H+ + Phosphatidylglycerol dioctadec-11-enoyl in the cytosol. phosphatidylglycerol phosphate phosphatase (n-C18:1) (EC 3.1.3.27), no gene assigned.
- Glycerol-3-phosphate + CDP-1,2-diisoheptadecanoylglycerol ⇌ CMP + Diisoheptadecanoylphosphatidylglycerophosphate in the cytosol. isoheptadecanoyl-CDPdiacylglycerol:sn-glycerol-3-phosphate 3-phosphatidyltransferase (EC 2.7.8.5), encoded by MAHDIM_11365.
- H2O + Diisoheptadecanoylphosphatidylglycerophosphate → Phosphate + H+ + Diisoheptadecanoylphosphatidylglycerol in the cytosol. isoheptadecanoyl-Phosphatidylglycerophosphate phosphohydrolase (EC 3.1.3.27), no gene assigned.
- Glycerol-3-phosphate + CDP-1,2-dianteisoheptadecanoylglycerol ⇌ CMP + Dianteisoheptadecanoylphosphatidylglycerophosphate in the cytosol. anteisoheptadecanoyl-CDPdiacylglycerol:sn-glycerol-3-phosphate 3-phosphatidyltransferase (EC 2.7.8.5), encoded by MAHDIM_11365.
- H2O + Dianteisoheptadecanoylphosphatidylglycerophosphate → Phosphate + H+ + Dianteisoheptadecanoylphosphatidylglycerol in the cytosol. anteisoheptadecanoyl-Phosphatidylglycerophosphate phosphohydrolase (EC 3.1.3.27), no gene assigned.
- Glycerol-3-phosphate + CDP-1,2-diisotetradecanoylglycerol ⇌ CMP + Diisotetradecanoylphosphatidylglycerophosphate in the cytosol. isotetradecanoyl-CDPdiacylglycerol:sn-glycerol-3-phosphate 3-phosphatidyltransferase (EC 2.7.8.5), encoded by MAHDIM_11365.
- H2O + Diisotetradecanoylphosphatidylglycerophosphate → Phosphate + H+ + Diisotetradecanoylphosphatidylglycerol in the cytosol. isotetradecanoyl-Phosphatidylglycerophosphate phosphohydrolase (EC 3.1.3.27), no gene assigned.
- Glycerol-3-phosphate + CDP-1,2-diisopentadecanoylglycerol ⇌ CMP + Diisopentadecanoylphosphatidylglycerophosphate in the cytosol. isopentadecanoyl-CDPdiacylglycerol:sn-glycerol-3-phosphate 3-phosphatidyltransferase (EC 2.7.8.5), encoded by MAHDIM_11365.
- H2O + Diisopentadecanoylphosphatidylglycerophosphate → Phosphate + H+ + Diisopentadecanoylphosphatidylglycerol in the cytosol. isopentadecanoyl-Phosphatidylglycerophosphate phosphohydrolase (EC 3.1.3.27), no gene assigned.
- Glycerol-3-phosphate + CDP-1,2-dianteisopentadecanoylglycerol ⇌ CMP + Dianteisopentadecanoylphosphatidylglycerophosphate in the cytosol. anteisopentadecanoyl-CDPdiacylglycerol:sn-glycerol-3-phosphate 3-phosphatidyltransferase (EC 2.7.8.5), encoded by MAHDIM_11365.
- H2O + Dianteisopentadecanoylphosphatidylglycerophosphate → Phosphate + H+ + Dianteisopentadecanoylphosphatidylglycerol in the cytosol. anteisopentadecanoyl-Phosphatidylglycerophosphate phosphohydrolase (EC 3.1.3.27), no gene assigned.
- Glycerol-3-phosphate + CDP-1,2-diisohexadecanoylglycerol ⇌ CMP + Diisohexadecanoylphosphatidylglycerophosphate in the cytosol. isohexadecanoyl-CDPdiacylglycerol:sn-glycerol-3-phosphate 3-phosphatidyltransferase (EC 2.7.8.5), encoded by MAHDIM_11365.
- H2O + Diisohexadecanoylphosphatidylglycerophosphate → Phosphate + H+ + Diisohexadecanoylphosphatidylglycerol in the cytosol. isohexadecanoyl-Phosphatidylglycerophosphate phosphohydrolase (EC 3.1.3.27), no gene assigned.
- H2O + phosphatidylglycerolphosphate (1-oleoyl, 2-palmitoyl) → Phosphate + (2S)-2,3-dihydroxypropyl (2R)-2-(hexadecanoyloxy)-3-[(9Z)-octadec-9-enoyloxy]propyl phosphate in the cytosol. PGP phosphatase (EC 3.1.3.27), no gene assigned.
- H2O + phosphatidylglycerolphosphate (1,2-di-stearoyl) → Phosphate + phosphatidylglycerol (dioctadecanoyl, n-C18:0) in the cytosol. phosphatidylglycerol phosphatase (EC 3.1.3.27), no gene assigned.
- H2O + 1,2-dipalmitoyl-phosphatidylglycerol-phosphate → Phosphate + (2R)-2,3-bis(hexadecanoyloxy)propyl (2S)-2,3-dihydroxypropyl phosphate in the cytosol. phosphatidylglycerol phosphatase (EC 3.1.3.27), no gene assigned.
- H2O + Phosphatidylglycerophosphate (dihexadec-9-enoyl, n-C16:1) → Phosphate + phosphatidylglycerol (dihexadec-9-enoyl, n-C16:1) in the cytosol. phosphatidylglycerol phosphatase (EC 3.1.3.27), no gene assigned.

Subsystem: cardiolipin biosynthesis III